UDP-N-acetylmuramoyl-pentapeptide biosynthesis II (lysine-containing) in Dorea formicigenerans ATCC 27755
Subsystem of Generated by homology with MetaCyc database (JunGeng/Microbiota-D3), a genome-scale metabolic model of Dorea formicigenerans ATCC 27755. It holds 7 reactions and 7 genes.

1. glutamate racemase, EC 5.1.1.3
   L-glutamate <=> D-glutamate  (system)
   Genes: murI [WP_005330595.1]

2. UDP-N-acetylmuramoylalanine--D-glutamate ligase;UDP-N-acetylmuramoyl-L-alaninemdashD-glutamate ligase, EC 6.3.2.9
   ATP + UDP-N-acetyl-alpha-D-muramoyl-L-alanine + D-glutamate => ADP + H+ + phosphate + UDP-N-acetyl-alpha-D-muramoyl-L-alanyl-D-glutamate  (system)
   Genes: murD [WP_040015340.1]

3. D-alanine-D-alanine ligase;D-alaninemdashD-alanine ligase;D-alanine--D-alanine ligase;D-alanine:D-alanine ligase, EC 6.3.2.4
   ATP + 2 D-alanine => ADP + D-alanyl-D-alanine + H+ + phosphate  (system)
   Genes: NQ560_RS13365 [WP_005333257.1]

4. UDP-N-acetylmuramoyl-tripeptide--D-alanyl-D-alanine ligase, EC 6.3.2.10
   ATP + UDP-N-acetyl-alpha-D-muramoyl-L-alanyl-gamma-D-glutamyl-L-lysine + D-alanyl-D-alanine => ADP + UDP-N-acetyl-alpha-D-muramoyl-L-alanyl-gamma-D-glutamyl-L-lysyl-D-alanyl-D-alanine + H+ + phosphate  (system)
   Genes: NQ560_RS13370 [WP_040015497.1]

5. UDP-N-acetylglucosamine 1-carboxyvinyltransferase;UDP-N-acetylglucosamine enolpyruvyl transferase, EC 2.5.1.7
   phosphoenolpyruvate + UDP-N-acetyl-alpha-D-glucosamine => phosphate + UDP-N-acetyl-alpha-D-glucosamine-enolpyruvate  (system)
   Genes: NQ560_RS00700 [WP_005331917.1]

6. UDP-N-acetylenolpyruvylglucosamine reductase;UDP-N-acetylenolpyruvoylglucosamine reductase, EC 1.3.1.98
   NADPH + H+ + UDP-N-acetyl-alpha-D-glucosamine-enolpyruvate => NADP+ + UDP-N-acetyl-alpha-D-muramate  (system)
   Genes: murB [WP_005331961.1]

7. UDP-N-acetylmuramatemdashL-alanine ligase;UDP-N-acetylmuramate--L-alanine ligase;UDP-N-acetylmuramoyl--L-alanine ligase, EC 6.3.2.8
   ATP + L-alanine + UDP-N-acetyl-alpha-D-muramate => ADP + UDP-N-acetyl-alpha-D-muramoyl-L-alanine + H+ + phosphate  (system)
   Genes: murC [WP_040015630.1]

Genes: murI, NQ560_RS13365, NQ560_RS13370, murB, NQ560_RS00700, murD, murC